AGORA2 Bacteroides nov ERR2221375: Plant polysaccharide degradation
Organism: Bacteroides nov ERR2221375
5 reactions and 9 genes.

- Arabinotriose + 2 H2O → 3 L-arabinose in the periplasm. arabinotriose arabinosidase, periplasmatic, no gene assigned.
- H2O + Stachyose ⇌ D-Galactose + Raffinose in the cytosol. a-galactosidase (stachyose) (EC 3.2.1.22), encoded by ERR2221375.contigs.RAST.CDS.2151 or ERR2221375.contigs.RAST.CDS.1562 or ERR2221375.contigs.RAST.CDS.1972 or ERR2221375.contigs.RAST.CDS.1974 or ERR2221375.contigs.RAST.CDS.4955 or ERR2221375.contigs.RAST.CDS.1973 or ERR2221375.contigs.RAST.CDS.1970 or ERR2221375.contigs.RAST.CDS.2167.
- H2O + Raffinose → D-Galactose + Sucrose in the cytosol. Raffinose galactohydrolase (EC 3.2.1.22), encoded by ERR2221375.contigs.RAST.CDS.4955 or ERR2221375.contigs.RAST.CDS.1974 or ERR2221375.contigs.RAST.CDS.1972 or ERR2221375.contigs.RAST.CDS.1970 or ERR2221375.contigs.RAST.CDS.1973 or ERR2221375.contigs.RAST.CDS.2167 or ERR2221375.contigs.RAST.CDS.2151 or ERR2221375.contigs.RAST.CDS.1562.
- H2O + Raffinose → D-Fructose + Melibiose in the cytosol. raffinose hydrolyzing enzyme (EC 3.2.1.26), encoded by ERR2221375.contigs.RAST.CDS.3672.
- H2O + Melibiose → D-Galactose + D-glucose in the cytosol. a-galactosidase (melibiose) (EC 3.2.1.22), encoded by ERR2221375.contigs.RAST.CDS.4955 or ERR2221375.contigs.RAST.CDS.1974 or ERR2221375.contigs.RAST.CDS.1972 or ERR2221375.contigs.RAST.CDS.1970 or ERR2221375.contigs.RAST.CDS.1973 or ERR2221375.contigs.RAST.CDS.2167 or ERR2221375.contigs.RAST.CDS.2151 or ERR2221375.contigs.RAST.CDS.1562.